Cardiolipin Biosynthesis CL(i-13:0/a-13:0/i-21:0/a-25:0)[rac] (SMP0409100)

Organism: Mus musculus
Category: Metabolite Pathway / Metabolic

Summary:
Cardiolipin (CL) is an important component of the inner mitochondrial membrane where it constitutes about 20% of the total lipid composition. It is essential for the optimal function of numerous enzymes that are involved in mitochondrial energy metabolism (Wikipedia). Cardiolipin biosynthesis occurs mainly in the mitochondria, but there also exists an alternative synthesis route for CDP-diacylglycerol that takes place in the endoplasmic reticulum. This second route may supplement this pathway. All membrane-localized enzymes are coloured dark green in the image. First, dihydroxyacetone phosphate (or glycerone phosphate) from glycolysis is used by the cytosolic enzyme glycerol-3-phosphate dehydrogenase [NAD(+)] to synthesize sn-glycerol 3-phosphate. Second, the mitochondrial outer membrane enzyme glycerol-3-phosphate acyltransferase esterifies an acyl-group to the sn-1 position of sn-glycerol 3-phosphate to form 1-acyl-sn-glycerol 3-phosphate (lysophosphatidic acid or LPA). Third, the enzyme 1-acyl-sn-glycerol-3-phosphate acyltransferase converts LPA into phosphatidic acid (PA or 1,2-diacyl-sn-glycerol 3-phosphate) by esterifying an acyl-group to the sn-2 position of the glycerol backbone. PA is then transferred to the inner mitochondrial membrane to continue cardiolipin synthesis. Fourth, magnesium-dependent phosphatidate cytidylyltransferase catalyzes the conversion of PA into CDP-diacylglycerol. Fifth, CDP-diacylglycerol--glycerol-3-phosphate 3-phosphatidyltransferase synthesizes phosphatidylglycerophosphate (PGP). Sixth, phosphatidylglycerophosphatase and protein-tyrosine phosphatase dephosphorylates PGP to form phosphatidylglycerol (PG). Last, cardiolipin synthase catalyzes the synthesis of cardiolipin by transferring a phosphatidyl group from a second CDP-diacylglycerol to PG. It requires a divalent metal cation cofactor.

Reactions among these elements:
1. Dihydroxyacetone phosphate + NADH => Glycerol 3-phosphate + NAD; enzyme: Glycerol-3-phosphate dehydrogenase [NAD(+)], cytoplasmic (Gpd1)
2. Isotridecanoyl-CoA + Glycerol 3-phosphate => Coenzyme A + LysoPA(i-13:0/0:0); enzyme: Glycerol-3-phosphate acyltransferase
3. LysoPA(i-13:0/0:0) + Anteisotridecanoyl-CoA => PA(i-13:0/a-13:0) + Coenzyme A; enzyme: 1-Acyl-sn-glycerol-3-phosphate acyltransferase epsilon
4. Cytidine triphosphate + PA(i-13:0/a-13:0) => Pyrophosphate + CDP-DG(i-13:0/a-13:0); enzyme: Phosphatidate cytidylyltransferase 2
5. CDP-DG(i-13:0/a-13:0) + Glycerol 3-phosphate => PGP(i-13:0/a-13:0) + Cytidine monophosphate; enzyme: CDP-diacylglycerol--glycerol-3-phosphate 3-phosphatidyltransferase, mitochondrial

Proteins:
Glycerol-3-phosphate dehydrogenase [NAD(+)], cytoplasmic (Gpd1, P13707); Glycerol-3-phosphate dehydrogenase [NAD(+)], cytoplasmic (Gpd1, Q5DTS5); 1-Acyl-sn-glycerol-3-phosphate acyltransferase epsilon (Agpat5, Q9D1E8); 1-acyl-sn-glycerol-3-phosphate acyltransferase epsilon (Agpat5, Q8CGN6); Phosphatidate cytidylyltransferase 2 (Cds2, Q99L43); Phosphatidate cytidylyltransferase 2 (Cds2, Q6NSU1); CDP-diacylglycerol--glycerol-3-phosphate 3-phosphatidyltransferase, mitochondrial (Pgs1, Q8BHF7); CDP-diacylglycerol--glycerol-3-phosphate 3-phosphatidyltransferase, mitochondrial (Pgs1, Q8R4R7); Phosphatidylglycerophosphatase and protein-tyrosine phosphatase 1 (Ptpmt1, Q66GT5); Phosphatidylglycerophosphatase and protein-tyrosine phosphatase 1 (Ptpmt1, Q9D622); Glycerol-3-phosphate acyltransferase; Cardiolipin synthase

Genes in the diagram:
Gpam, Crls1

Metabolites:
Anteisotridecanoyl-CoA; CDP-DG(i-13:0/a-13:0); CDP-DG(i-21:0/a-25:0); Coenzyme A; Cytidine monophosphate; Cytidine triphosphate; Dihydroxyacetone phosphate; Glycerol 3-phosphate; Hydrogen Ion; Isotridecanoyl-CoA; LysoPA(i-13:0/0:0); NAD; NADH; PA(i-13:0/a-13:0); PG(16:0/16:0); PGP(i-13:0/a-13:0); Phosphate; Pyrophosphate; Water

References:
PMID 3027100, PMID 3755721, PMID 3015943, PMID 1721057, PMID 16682971, PMID 16141072